Arthrobacter_CORRECTED (javiersolerasanchez/TFG_MicrobialCommunity): Toluene degradation
Organism: an organism or community that the file does not name
6 reactions.
The model file names no subsystems; reactions are grouped by the subsystem or pathway that their identifiers have in BiGG, VMH, KEGG or MetaCyc, so a group may be only a fragment of its pathway.

reaction | equation | compartment | EC | gene rule | PMID
rxn03867 | CoA [cytosol_0] + Benzoylsuccinyl-CoA [cytosol] ⇌ Succinyl-CoA [cytosol_0] + Benzoyl-CoA [cytosol] | several | 2.3.1.-, 2.3.1.M17 | - | -
rxn02540: Reaction Added from: gene association: original name:Toluene,NADPH:oxogen oxidoreductase (2-hydroxylating) added from:Arthrobacter_aurescens_TC1_SEED_model | NADPH [cytosol_0] + O2 [cytosol_0] + H+ [cytosol_0] + Toluol [cytosol] ⇌ H2O [cytosol_0] + NADP [cytosol_0] + o-Cresol [cytosol] | several | 1.14.13.7 | - | -
rxn02577: Reaction Added from: gene association: original name:o-Cresol,NADPH:oxogen oxidoreductase (2-hydroxylating) added from:Arthrobacter_aurescens_TC1_SEED_model | NADPH [cytosol_0] + O2 [cytosol_0] + H+ [cytosol_0] + o-Cresol [cytosol] ⇌ H2O [cytosol_0] + NADP [cytosol_0] + 3-Methylcatechol [cytosol] | several | 1.14.13.7 | - | -
rxn02545: Reaction Added from: gene association: original name:3-Cresol,NADPH:oxogen oxidoreductase (2-hydroxylating) added from:Arthrobacter_aurescens_TC1_SEED_model | NADPH [cytosol_0] + O2 [cytosol_0] + H+ [cytosol_0] + m-Cresol [cytosol] ⇌ H2O [cytosol_0] + NADP [cytosol_0] + 3-Methylcatechol [cytosol] | several | 1.14.13.7 | - | -
rxn02541: Reaction Added from: gene association: original name:Toluene,NADPH:oxogen oxidoreductase (2-hydroxylating) added from:Arthrobacter_aurescens_TC1_SEED_model | NADPH [cytosol_0] + O2 [cytosol_0] + H+ [cytosol_0] + Toluol [cytosol] ⇌ H2O [cytosol_0] + NADP [cytosol_0] + m-Cresol [cytosol] | several | 1.14.13.- | - | -
rxn03878 | H2O [cytosol_0] + E-Phenylitaconyl-CoA [cytosol] ⇌ (Hydroxymethylphenyl)succinyl-CoA [cytosol] | several | 4.2.1.- | - | -